filtered-Reactions.tbl (DriesClose/Validation-PaRMMoSaHN): adenine and adenosine salvage V
Organism: an organism or community that the file does not name
11 reactions and 2 genes.

- Phosphate + Adenosine <-> Adenine + Ribose 1-phosphate in the cytosol. Adenosine:phosphate alpha-D-ribosyltransferase (EC 2.4.2.1), encoded by HFBJIN_16220 or HFBJIN_21045.
- Phosphate + Deoxyadenosine <-> Adenine + deoxyribose-1-phosphate in the cytosol. Deoxyadenosine:orthophosphate ribosyltransferase (EC 2.4.2.1), encoded by HFBJIN_16220 or HFBJIN_21045.
- Phosphate + Deoxyguanosine <-> Guanine + deoxyribose-1-phosphate in the cytosol. Deoxyguanosine:orthophosphate ribosyltransferase (EC 2.4.2.1), encoded by HFBJIN_16220 or HFBJIN_21045.
- Phosphate + Guanosine <-> Ribose 1-phosphate + Guanine in the cytosol. guanosine:phosphate alpha-D-ribosyltransferase (EC 2.4.2.1), encoded by HFBJIN_16220 or HFBJIN_21045.
- Phosphate + Inosine <-> Ribose 1-phosphate + HYXN in the cytosol. inosine:phosphate alpha-D-ribosyltransferase (EC 2.4.2.1), encoded by HFBJIN_16220 or HFBJIN_21045.
- Phosphate + Deoxyinosine <-> HYXN + deoxyribose-1-phosphate in the cytosol. Deoxyinosine:orthophosphate ribosyltransferase (EC 2.4.2.1), encoded by HFBJIN_16220 or HFBJIN_21045.
- Phosphate + Deoxyuridine <-> Uracil + deoxyribose-1-phosphate in the cytosol. deoxyuridine:orthophosphate 2-deoxy-D-ribosyltransferase (EC 2.4.2.1), encoded by HFBJIN_16220 or HFBJIN_21045.
- Phosphate + Nebularine <-> Ribose 1-phosphate + Purine in the cytosol. purine-nucleoside:phosphate ribosyltransferase (EC 2.4.2.1), encoded by HFBJIN_16220 or HFBJIN_21045.
- Phosphate + N-Ribosylnicotinamide -> H+ + Ribose 1-phosphate + Nicotinamide in the cytosol. N-Ribosylnicotinamide:orthophosphate ribosyltransferase (EC 2.4.2.1), encoded by HFBJIN_16220 or HFBJIN_21045.
- Phosphate + Nicotinate D-ribonucleoside -> H+ + Ribose 1-phosphate + Niacin in the cytosol. Nicotinate D-ribonucleoside:orthophosphate ribosyltransferase (EC 2.4.2.1), encoded by HFBJIN_16220 or HFBJIN_21045.
- Phosphate + Xanthosine -> Ribose 1-phosphate + XAN in the cytosol. Xanthosine:orthophosphate ribosyltransferase (EC 2.4.2.1), encoded by HFBJIN_16220 or HFBJIN_21045.